Cholesterol metabolism in Staphylococcus aureus HI049B
Subsystem of AGORA2 Staphylococcus aureus HI049B, a genome-scale metabolic model of Staphylococcus aureus HI049B, version 2.01. It holds 6 reactions and 5 genes.

- Dimethylallyl diphosphate + Isopentenyl diphosphate → Geranyl diphosphate + Diphosphate in the cytosol. Dimethylallyltranstransferase (EC 2.5.1.1), encoded by SUW_RS09230 and unknown genes.
- Geranyl diphosphate + Isopentenyl diphosphate → Farnesyl diphosphate + Diphosphate in the cytosol. Geranyltranstransferase (EC 2.5.1.10), encoded by unknown genes and SUW_RS09230 and unknown gene.
- 2 Farnesyl diphosphate → Dehydrosqualene + 2 Diphosphate in the cytosol. farnesyl-diphosphate:farnesyl-diphosphate farnesyltransferase (4,4-diapophytoene forming), encoded by SUW_RS14425.
- Farnesyl diphosphate + Isopentenyl diphosphate → 2-trans,6-trans,10-trans-geranylgeranyl diphosphate(3-) + Diphosphate in the cytosol. Farnesyltranstransferase (EC 2.5.1.29), encoded by SUW_RS08675 or SUW_RS08685.
- Farnesyl diphosphate + Isopentenyl diphosphate → Diphosphate + trans,trans,cis-Geranylgeranyl diphosphate in the cytosol. Farnesyltranstransferase (Trans, Trans, Cis-Geranylgeranyl Diphosphate-Generating) (EC 2.5.1.-), encoded by SUW_RS07610.
- CoA + (R)-mevalonate + 2 NADP+ ⇌ 2 H+ + Hydroxymethylglutaryl-CoA + 2 NADPH in the cytosol. (R)-Mevalonate:NADP+ Oxidoreductase (Coa Acylating) (EC 1.1.1.34), no gene assigned.

Genes: SUW_RS09230, SUW_RS14425, SUW_RS08675, SUW_RS08685, SUW_RS07610